One subsystem of Prevotella_bivia_DNF00320_RAST_fbamodel_SEED_model (opencobra/COBRA.papers), a genome-scale metabolic model of Prevotella bivia DNF00320: 3 reactions and 4 genes.
The model file names no subsystems; reactions are grouped by the subsystem or pathway that their identifiers have in BiGG, VMH, KEGG or MetaCyc, so a group may be only a fragment of its pathway.

- ATP + D-Tagatose 6-phosphate <-> ADP + H+ + D-Tagatose 1,6-biphosphate in the cytosol_0. ATP:D-tagatose-6-phosphate 1-phosphotransferase (EC 2.7.1.11, 2.7.1.144, 2.7.1.56), encoded by Prevotella_bivia_DNF00320.RAST.CDS.1429.
- UDP-glucose <-> UDP-galactose in the cytosol_0. UDPglucose 4-epimerase (EC 5.1.3.2), encoded by Prevotella_bivia_DNF00320.RAST.CDS.1944 or Prevotella_bivia_DNF00320.RAST.CDS.1426.
- ATP + Galactose -> ADP + H+ + D-Galactose 1-phosphate in the cytosol_0. ATP:D-galactose 1-phosphotransferase (EC 2.7.1.6), encoded by Prevotella_bivia_DNF00320.RAST.CDS.1895.

Genes: Prevotella_bivia_DNF00320.RAST.CDS.1429, Prevotella_bivia_DNF00320.RAST.CDS.1944, Prevotella_bivia_DNF00320.RAST.CDS.1426, Prevotella_bivia_DNF00320.RAST.CDS.1895

Subsystem: Galactose metabolism